# 2-Oxocarboxylic acid metabolism - Aureibaculum algae
KEGG pathway fbe01210
Organism: Aureibaculum algae (Prokaryotes > Bacteria > Bacteroidota > Aureibaculum)
Genes are placed on KEGG's reference pathway by orthology. The organism may not use every step.
Class: Pathway map

Valine/isoleucine biosynthesis, pyruvate => valine / 2-oxobutanoate => isoleucine (module M00019, complete in this genome)
1. Pyruvate => (S)-2-Acetolactate. (S)-2-Acetolactate + CO2 <=> 2 Pyruvate (R00226, EC 2.2.1.6). Catalysed by acetolactate synthase I/II/III large subunit: ilvB (FF125_03505); acetolactate synthase I/III small subunit: ilvN (FF125_03510).
2. (S)-2-Acetolactate <=> 3-Hydroxy-3-methyl-2-oxobutanoic acid (R05071, EC 1.1.1.86). Catalysed by ketol-acid reductoisomerase: ilvC (FF125_03515).
3. 3-Hydroxy-3-methyl-2-oxobutanoic acid => (R)-2,3-Dihydroxy-3-methylbutanoate. (R)-2,3-Dihydroxy-3-methylbutanoate + NADP+ <=> 3-Hydroxy-3-methyl-2-oxobutanoic acid + NADPH + H+ (R04440, EC 1.1.1.86). Catalysed by ketol-acid reductoisomerase: ilvC.
- Alternative to steps 2-3: (S)-2-Acetolactate => (R)-2,3-Dihydroxy-3-methylbutanoate. (R)-2,3-Dihydroxy-3-methylbutanoate + NADP+ <=> (S)-2-Acetolactate + NADPH + H+ (R04439, EC 1.1.1.86). Catalysed by ketol-acid reductoisomerase: ilvC.
4. (R)-2,3-Dihydroxy-3-methylbutanoate => 3-Methyl-2-oxobutanoic acid. (R)-2,3-Dihydroxy-3-methylbutanoate <=> 3-Methyl-2-oxobutanoic acid + H2O (R04441, EC 4.2.1.9). Catalysed by dihydroxy-acid dehydratase: ilvD (FF125_03500).
5. 3-Methyl-2-oxobutanoic acid <=> L-Valine. L-Valine + 2-Oxoglutarate <=> 3-Methyl-2-oxobutanoic acid + L-Glutamate (R01214, EC 2.6.1.42). Catalysed by branched-chain amino acid aminotransferase: FF125_04805, FF125_09885, FF125_15760.
6. New starting compound: 2-Oxobutanoate => (S)-2-Aceto-2-hydroxybutanoate. Pyruvate + 2-Oxobutanoate <=> (S)-2-Aceto-2-hydroxybutanoate + CO2 (R08648, EC 2.2.1.6). Catalysed by acetolactate synthase I/II/III large subunit: ilvB; acetolactate synthase I/III small subunit: ilvN.
7. (S)-2-Aceto-2-hydroxybutanoate <=> (R)-3-Hydroxy-3-methyl-2-oxopentanoate (R05069, EC 1.1.1.86). Catalysed by ketol-acid reductoisomerase: ilvC.
8. (R)-3-Hydroxy-3-methyl-2-oxopentanoate => (R)-2,3-Dihydroxy-3-methylpentanoate. (R)-2,3-Dihydroxy-3-methylpentanoate + NADP+ <=> (R)-3-Hydroxy-3-methyl-2-oxopentanoate + NADPH + H+ (R05068, EC 1.1.1.86). Catalysed by ketol-acid reductoisomerase: ilvC.
9. (R)-2,3-Dihydroxy-3-methylpentanoate => (S)-3-Methyl-2-oxopentanoic acid. (R)-2,3-Dihydroxy-3-methylpentanoate <=> (S)-3-Methyl-2-oxopentanoic acid + H2O (R05070, EC 4.2.1.9). Catalysed by dihydroxy-acid dehydratase: ilvD.
10. (S)-3-Methyl-2-oxopentanoic acid <=> L-Isoleucine. L-Isoleucine + 2-Oxoglutarate <=> (S)-3-Methyl-2-oxopentanoic acid + L-Glutamate (R02199, EC 2.6.1.42). Catalysed by branched-chain amino acid aminotransferase: FF125_04805, FF125_09885, FF125_15760.

Citrate cycle, first carbon oxidation, oxaloacetate => 2-oxoglutarate (module M00010, complete in this genome)
1. Oxaloacetate + Acetyl-CoA => Citrate. Citrate + CoA <=> Acetyl-CoA + H2O + Oxaloacetate (R00351, EC 2.3.3.1). Catalysed by citrate synthase: FF125_16940.
2. Citrate => Isocitrate. Citrate <=> cis-Aconitate + H2O (R01325, EC 4.2.1.3). Catalysed by aconitate hydratase A / 2-methylisocitrate dehydratase: FF125_19715. Then: Isocitrate <=> cis-Aconitate + H2O (R01900, EC 4.2.1.3). Catalysed by aconitate hydratase A / 2-methylisocitrate dehydratase: FF125_19715. Alternatively: Citrate <=> Isocitrate (R01324, EC 4.2.1.3). Catalysed by aconitate hydratase A / 2-methylisocitrate dehydratase: FF125_19715.
3. Isocitrate => 2-Oxoglutarate. Isocitrate + NADP+ <=> Oxalosuccinate + NADPH + H+ (R01899, EC 1.1.1.42). Catalysed by isocitrate dehydrogenase: FF125_07145. Then: Oxalosuccinate <=> 2-Oxoglutarate + CO2 (R00268, EC 1.1.1.42). Catalysed by isocitrate dehydrogenase: FF125_07145. Alternatively: Isocitrate + NADP+ <=> 2-Oxoglutarate + CO2 + NADPH + H+ (R00267, EC 1.1.1.42). Catalysed by isocitrate dehydrogenase: FF125_07145.

Isoleucine biosynthesis, pyruvate => 2-oxobutanoate (module M00535, complete in this genome)
1. Pyruvate => (R)-2-Methylmalate. Acetyl-CoA + Pyruvate + H2O <=> (R)-2-Methylmalate + CoA (R07399, EC 2.3.3.21). Catalysed by (R)-citramalate synthase: FF125_08845.
2. (R)-2-Methylmalate => 2-Methylmaleate. (R)-2-Methylmalate <=> 2-Methylmaleate + H2O (R03896, EC 4.2.1.35). Catalysed by 3-isopropylmalate/(R)-2-methylmalate dehydratase large subunit: leuC (FF125_08835); 3-isopropylmalate/(R)-2-methylmalate dehydratase small subunit: leuD (FF125_08840).
3. 2-Methylmaleate => D-erythro-3-Methylmalate. 2-Methylmaleate + H2O <=> D-erythro-3-Methylmalate (R03898, EC 4.2.1.35). Catalysed by 3-isopropylmalate/(R)-2-methylmalate dehydratase large subunit: leuC; 3-isopropylmalate/(R)-2-methylmalate dehydratase small subunit: leuD.
4. D-erythro-3-Methylmalate => 2-Oxobutanoate. 2-Oxobutanoate + CO2 + NADH + H+ <=> D-erythro-3-Methylmalate + NAD+ (R00994, EC 1.1.1.85). Catalysed by 3-isopropylmalate dehydrogenase: leuB (FF125_03680).

Leucine biosynthesis, 2-oxoisovalerate => 2-oxoisocaproate (module M00432, complete in this genome)
1. 3-Methyl-2-oxobutanoic acid + Acetyl-CoA => alpha-Isopropylmalate. alpha-Isopropylmalate + CoA <=> Acetyl-CoA + 3-Methyl-2-oxobutanoic acid + H2O (R01213, EC 2.3.3.13). Catalysed by 2-isopropylmalate synthase: FF125_03685.
2. alpha-Isopropylmalate => (2R,3S)-3-Isopropylmalate. alpha-Isopropylmalate <=> 2-Isopropylmaleate + H2O (R03968, EC 4.2.1.33). Catalysed by 3-isopropylmalate/(R)-2-methylmalate dehydratase large subunit: leuC; 3-isopropylmalate/(R)-2-methylmalate dehydratase small subunit: leuD. Then: (2R,3S)-3-Isopropylmalate <=> 2-Isopropylmaleate + H2O (R04001, EC 4.2.1.33). Catalysed by 3-isopropylmalate/(R)-2-methylmalate dehydratase large subunit: leuC; 3-isopropylmalate/(R)-2-methylmalate dehydratase small subunit: leuD.
3. (2R,3S)-3-Isopropylmalate => 4-Methyl-2-oxopentanoate. (2R,3S)-3-Isopropylmalate + NAD+ <=> (2S)-2-Isopropyl-3-oxosuccinate + NADH + H+ (R04426, EC 1.1.1.85). Catalysed by 3-isopropylmalate dehydrogenase: leuB. Then: 4-Methyl-2-oxopentanoate + CO2 <=> (2S)-2-Isopropyl-3-oxosuccinate (R01652). Non-enzymatic.

Ornithine biosynthesis, glutamate => ornithine (module M00028, partly present)
1. L-Glutamate => N-Acetyl-L-glutamate. Reaction R00259. No gene is listed for this step.
2. N-Acetyl-L-glutamate => N-Acetyl-L-glutamate 5-phosphate. ATP + N-Acetyl-L-glutamate <=> ADP + N-Acetyl-L-glutamate 5-phosphate (R02649, EC 2.7.2.8). Catalysed by acetylglutamate kinase: argB (FF125_17840).
3. N-Acetyl-L-glutamate 5-phosphate => N-Acetyl-L-glutamate 5-semialdehyde. N-Acetyl-L-glutamate 5-semialdehyde + Orthophosphate + NADP+ <=> N-Acetyl-L-glutamate 5-phosphate + NADPH + H+ (R03443, EC 1.2.1.38). Catalysed by N-acetyl-gamma-glutamyl-phosphate reductase: FF125_17870.
4. N-Acetyl-L-glutamate 5-semialdehyde => N-Acetylornithine. N-Acetylornithine + 2-Oxoglutarate <=> N-Acetyl-L-glutamate 5-semialdehyde + L-Glutamate (R02283, EC 2.6.1.11). Catalysed by acetylornithine/N-succinyldiaminopimelate aminotransferase: FF125_12915, FF125_17860.
5. N-Acetylornithine => L-Ornithine. N-Acetylornithine + H2O <=> Acetate + L-Ornithine (R00669, EC 3.5.1.16). Catalysed by acetylornithine deacetylase: FF125_17835.

Further reactions
- L-Aspartate => 4-Phospho-L-aspartate. ATP + L-Aspartate <=> ADP + 4-Phospho-L-aspartate (R00480, EC 2.7.2.4). Catalysed by aspartate kinase: FF125_01800, FF125_01815.
- 4-Phospho-L-aspartate => L-Aspartate 4-semialdehyde. L-Aspartate 4-semialdehyde + Orthophosphate + NADP+ <=> 4-Phospho-L-aspartate + NADPH + H+ (R02291, EC 1.2.1.11). Catalysed by aspartate-semialdehyde dehydrogenase: FF125_04775.
- Links 2-Oxoglutarate + L-Phenylalanine and L-Glutamate + Phenylpyruvate. L-Phenylalanine + 2-Oxoglutarate <=> Phenylpyruvate + L-Glutamate (R00694, EC 2.6.1.1). Catalysed by aspartate aminotransferase: FF125_06335, FF125_18075.
- Links 2-Oxoglutarate + L-Tyrosine and L-Glutamate + 3-(4-Hydroxyphenyl)pyruvate. L-Tyrosine + 2-Oxoglutarate <=> 3-(4-Hydroxyphenyl)pyruvate + L-Glutamate (R00734, EC 2.6.1.1). Catalysed by aspartate aminotransferase: FF125_06335, FF125_18075.
- 2-Oxoglutarate => Succinyl-CoA. 2-Oxoglutarate + CoA + NAD+ <=> Succinyl-CoA + CO2 + NADH + H+ (R08549, EC 1.2.1.105). Catalysed by 2-oxoglutarate dehydrogenase E1 component: FF125_04920; dihydrolipoyl dehydrogenase: lpdA (FF125_06080), lpdA (FF125_17795); 2-oxoglutarate dehydrogenase E2 component (dihydrolipoamide succinyltransferase): odhB (FF125_04925), FF125_16605.
- 2-Oxoadipate => Glutaryl-CoA. 2-Oxoadipate + CoA + NAD+ <=> Glutaryl-CoA + CO2 + NADH + H+ (R01933, EC 1.2.1.-). Catalysed by dihydrolipoyl dehydrogenase: lpdA; 2-oxoglutarate dehydrogenase E2 component (dihydrolipoamide succinyltransferase): odhB, FF125_16605.
- Pyruvate => Acetyl-CoA. Pyruvate + CoA + NAD+ <=> Acetyl-CoA + CO2 + NADH + H+ (R00209, EC 1.2.1.104). Catalysed by pyruvate dehydrogenase E1 component subunit alpha: pdhA (FF125_05790); pyruvate dehydrogenase E1 component subunit beta: FF125_03310; dihydrolipoyl dehydrogenase: lpdA; pyruvate dehydrogenase E2 component (dihydrolipoyllysine-residue acetyltransferase): FF125_05785.
- 3-Methyl-2-oxobutanoic acid => 2-Methylpropanoyl-CoA. 3-Methyl-2-oxobutanoic acid + CoA + NAD+ <=> 2-Methylpropanoyl-CoA + CO2 + NADH + H+ (R01210, EC 1.2.1.25). Catalysed by dihydrolipoyl dehydrogenase: lpdA; 2-oxoisovalerate dehydrogenase E1 component: FF125_11440.
- 2-Oxobutanoate <=> (S)-2-Aminobutanoate. (S)-2-Aminobutanoate + 2-Oxoglutarate <=> 2-Oxobutanoate + L-Glutamate (R10991, EC 2.6.1.42). Catalysed by branched-chain amino acid aminotransferase: FF125_04805, FF125_09885, FF125_15760.
- (S)-3-Methyl-2-oxopentanoic acid => (S)-2-Methylbutanoyl-CoA. (S)-3-Methyl-2-oxopentanoic acid + CoA + NAD+ <=> (S)-2-Methylbutanoyl-CoA + CO2 + NADH + H+ (R03171, EC 1.2.1.25). Catalysed by dihydrolipoyl dehydrogenase: lpdA; 2-oxoisovalerate dehydrogenase E1 component: FF125_11440.
- Oxaloacetate <=> L-Aspartate. L-Aspartate + 2-Oxoglutarate <=> Oxaloacetate + L-Glutamate (R00355, EC 2.6.1.1). Catalysed by aspartate aminotransferase: FF125_06335, FF125_18075.
- alpha-Isopropylmalate => (2R,3S)-3-Isopropylmalate. (2R,3S)-3-Isopropylmalate <=> alpha-Isopropylmalate (R10170, EC 4.2.1.33). Catalysed by 3-isopropylmalate/(R)-2-methylmalate dehydratase large subunit: leuC; 3-isopropylmalate/(R)-2-methylmalate dehydratase small subunit: leuD.
- (2R,3S)-3-Isopropylmalate => 4-Methyl-2-oxopentanoate. (2R,3S)-3-Isopropylmalate + NAD+ <=> 4-Methyl-2-oxopentanoate + CO2 + NADH + H+ (R10052, EC 1.1.1.85). Catalysed by 3-isopropylmalate dehydrogenase: leuB.
- 4-Methyl-2-oxopentanoate <=> L-Leucine. L-Leucine + 2-Oxoglutarate <=> 4-Methyl-2-oxopentanoate + L-Glutamate (R01090, EC 2.6.1.42). Catalysed by branched-chain amino acid aminotransferase: FF125_04805, FF125_09885, FF125_15760.
- 4-Methyl-2-oxopentanoate => 3-Methylbutanoyl-CoA. 4-Methyl-2-oxopentanoate + CoA + NAD+ <=> 3-Methylbutanoyl-CoA + CO2 + NADH + H+ (R01651, EC 1.2.1.25). Catalysed by dihydrolipoyl dehydrogenase: lpdA; 2-oxoisovalerate dehydrogenase E1 component: FF125_11440.
- 2-(2'-Methylthio)ethylmalic acid <=> 3-(2'-Methylthio)ethylmalic acid (R08620, EC 4.2.1.170). Catalysed by 3-isopropylmalate/(R)-2-methylmalate dehydratase large subunit: leuC.
- Links 2-Oxo-5-methylthiopentanoic acid and Homomethionine. 2-Oxo-5-methylthiopentanoic acid + L-Amino acid <=> Homomethionine + 2-Oxo acid (R08622, EC 2.6.1.-). Catalysed by branched-chain amino acid aminotransferase: FF125_04805, FF125_09885, FF125_15760.
- 2-(3'-Methylthio)propylmalic acid <=> 3-(3'-Methylthio)propylmalic acid (R08624, EC 4.2.1.170). Catalysed by 3-isopropylmalate/(R)-2-methylmalate dehydratase large subunit: leuC.
- Links 2-Oxo-6-methylthiohexanoic acid and Dihomomethionine. 2-Oxo-6-methylthiohexanoic acid + L-Amino acid <=> Dihomomethionine + 2-Oxo acid (R08626, EC 2.6.1.-). Catalysed by branched-chain amino acid aminotransferase: FF125_04805, FF125_09885, FF125_15760.
- 2-(4'-Methylthio)butylmalic acid <=> 3-(4'-Methylthio)butylmalic acid (R08628, EC 4.2.1.170). Catalysed by 3-isopropylmalate/(R)-2-methylmalate dehydratase large subunit: leuC.
- 2-(5'-Methylthio)pentylmalic acid <=> 3-(5'-Methylthio)pentylmalic acid (R08634, EC 4.2.1.170). Catalysed by 3-isopropylmalate/(R)-2-methylmalate dehydratase large subunit: leuC.
- 2-(6'-Methylthio)hexylmalic acid <=> 3-(6'-Methylthio)hexylmalic acid (R08641, EC 4.2.1.170). Catalysed by 3-isopropylmalate/(R)-2-methylmalate dehydratase large subunit: leuC.
- 2-(7'-Methylthio)heptylmalic acid <=> 3-(7'-Methylthio)heptylmalic acid (R08645, EC 4.2.1.170). Catalysed by 3-isopropylmalate/(R)-2-methylmalate dehydratase large subunit: leuC.

Modules complete in this genome
- Valine/isoleucine biosynthesis, pyruvate => valine / 2-oxobutanoate => isoleucine (M00019)
- Citrate cycle, first carbon oxidation, oxaloacetate => 2-oxoglutarate (M00010)
- Citrate cycle, second carbon oxidation, 2-oxoglutarate => oxaloacetate (M00011)
- Isoleucine biosynthesis, pyruvate => 2-oxobutanoate (M00535)
- Leucine biosynthesis, 2-oxoisovalerate => 2-oxoisocaproate (M00432)
- Pyruvate oxidation, pyruvate => acetyl-CoA (M00307)
